# Cardiolipin Biosynthesis CL(14:0/18:0/i-24:0/a-25:0) (SMP0200859)

Organism: Homo sapiens
Category: Metabolite Pathway / Metabolic

## Reactions among these elements
1. Dihydroxyacetone phosphate + NADH => Glycerol 3-phosphate + NAD; catalyst: Glycerol-3-phosphate dehydrogenase [NAD(+)], cytoplasmic (GPD1)
2. CDP-DG(14:0/18:0) + Glycerol 3-phosphate => PGP(14:0/18:0) + Cytidine monophosphate; catalyst: CDP-diacylglycerol--glycerol-3-phosphate 3-phosphatidyltransferase, mitochondrial
3. Tetradecanoyl-CoA  + Glycerol 3-phosphate => Coenzyme A + LysoPA(14:0/0:0); catalyst: Glycerol-3-phosphate acyltransferase (GPAM), glycerol-3-phosphate acyltransferase
4. LysoPA(14:0/0:0) + Stearoyl-CoA => Coenzyme A + PA(14:0/18:0); catalyst: 1-Acyl-sn-glycerol-3-phosphate acyltransferase epsilon

## Proteins
Glycerol-3-phosphate dehydrogenase [NAD(+)], cytoplasmic (GPD1, P21695); 1-Acyl-sn-glycerol-3-phosphate acyltransferase epsilon (AGPAT5, Q9NUQ2); Phosphatidate cytidylyltransferase 2 (CDS2, O95674); CDP-diacylglycerol--glycerol-3-phosphate 3-phosphatidyltransferase, mitochondrial (PGS1, Q32NB8); Phosphatidylglycerophosphatase and protein-tyrosine phosphatase 1 (PTPMT1, Q8WUK0); Cardiolipin synthase (CRLS1, Q9UJA2); Glycerol-3-phosphate acyltransferase

## Genes in the diagram
GPAM

## Metabolites
CDP-DG(14:0/18:0); CDP-DG(i-24:0/a-25:0); Coenzyme A; Cytidine monophosphate; Cytidine triphosphate; Dihydroxyacetone phosphate; Glycerol 3-phosphate; Hydrogen Ion; LysoPA(14:0/0:0); NAD; NADH; PA(14:0/18:0); PG(16:0/16:0); PGP(14:0/18:0); Phosphate; Pyrophosphate; Stearoyl-CoA; Tetradecanoyl-CoA ; Water

## Summary
Cardiolipin (CL) is an important component of the inner mitochondrial membrane where it constitutes about 20% of the total lipid composition. It is essential for the optimal function of numerous enzymes that are involved in mitochondrial energy metabolism (Wikipedia). Cardiolipin biosynthesis occurs mainly in the mitochondria, but there also exists an alternative synthesis route for CDP-diacylglycerol that takes place in the endoplasmic reticulum. This second route may supplement this pathway. All membrane-localized enzymes are coloured dark green in the image. First, dihydroxyacetone phosphate (or glycerone phosphate) from glycolysis is used by the cytosolic enzyme glycerol-3-phosphate dehydrogenase [NAD(+)] to synthesize sn-glycerol 3-phosphate. Second, the mitochondrial outer membrane enzyme glycerol-3-phosphate acyltransferase esterifies an acyl-group to the sn-1 position of sn-glycerol 3-phosphate to form 1-acyl-sn-glycerol 3-phosphate (lysophosphatidic acid or LPA). Third, the enzyme 1-acyl-sn-glycerol-3-phosphate acyltransferase converts LPA into phosphatidic acid (PA or 1,2-diacyl-sn-glycerol 3-phosphate) by esterifying an acyl-group to the sn-2 position of the glycerol backbone. PA is then transferred to the inner mitochondrial membrane to continue cardiolipin synthesis. Fourth, magnesium-dependent phosphatidate cytidylyltransferase catalyzes the conversion of PA into CDP-diacylglycerol. Fifth, CDP-diacylglycerol--glycerol-3-phosphate 3-phosphatidyltransferase synthesizes phosphatidylglycerophosphate (PGP). Sixth, phosphatidylglycerophosphatase and protein-tyrosine phosphatase dephosphorylates PGP to form phosphatidylglycerol (PG). Last, cardiolipin synthase catalyzes the synthesis of cardiolipin by transferring a phosphatidyl group from a second CDP-diacylglycerol to PG. It requires a divalent metal cation cofactor.

## References
PMID 16678169, PMID 21173190, PMID 22409430, PMID 16460752, PMID 24549054, PMID 7772607, PMID 14702039, PMID 17974005